Pathway: Nitrogen cycle - Actinomyces massiliensis
KEGG pathway amas01310
Organism: Actinomyces massiliensis (Prokaryotes > Bacteria > Actinomycetota > Actinomyces)
Projected from a reference pathway through KEGG orthologs, so not all of it need apply to this organism.
Class: Pathway map

This map is essentially the same as map00910 Nitrogen metabolism, but an emphasis here is how chemical compounds are transformed as a biogeochemical cycle and how different microorganisms are involved in specific transformation processes represented by KEGG module M numbers. They include: nitrogen fixation of converting atmospheric nitrogen to ammonia by diazotrophs, such as Rhizobium and Klebsiella, nitrification or oxidation of ammonia to nitrite and nitrate by denitrifying bacteria, such as Nitrosospira, denitrification or reduction of nitrate ultimately to molecular nitrogen by denitrifying bacteria, such as Pseudomonas, dissimilatory nitrate reduction from nitrate to ammonia by many bacteria including Enterobacteria, and annamox or anaerobic ammonium oxidation for conversion of nitrite and ammonium ion directly to molecular nitrogen by certain Planctomycetota. In the nitrogen cycle, eukaryotes are involved only in the energy-consuming assimilatory nitrate reduction. More details of organism groups responsible for each transformation step can be viewed from Taxonomy mapping.

## Dissimilatory nitrate reduction, nitrate => ammonia (module M00530, complete in this genome)
1) Nitrate => Nitrite. Nitrite + Acceptor + H2O <=> Nitrate + Reduced acceptor (R00798, EC 1.7.99.-). Catalysed by nitrate reductase / nitrite oxidoreductase, alpha subunit: QU670_10770; nitrate reductase / nitrite oxidoreductase, beta subunit: narH (QU670_10775); nitrate reductase gamma subunit: narI (QU670_10785). Alternatively: Nitrate + Hydroquinone <=> Nitrite + Quinone + H2O (R09497, EC 1.7.5.1). Catalysed by nitrate reductase / nitrite oxidoreductase, alpha subunit: QU670_10770; nitrate reductase / nitrite oxidoreductase, beta subunit: narH; nitrate reductase gamma subunit: narI.
2) Nitrite => Ammonia. Ammonia + 2 H2O + 6 Ferricytochrome c <=> Nitrite + 6 Ferrocytochrome c + 6 H+ (R05712, EC 1.7.2.2). Catalysed by nitrite reductase (cytochrome c-552): QU670_01785; cytochrome c nitrite reductase small subunit: nrfH (QU670_01780).

## Denitrification, nitrate => nitrogen (module M00529, partly present)
1) Nitrate => Nitrite. Reaction R00798 (QU670_10770, narH, narI), as in step 1 of module M00530.
2) Nitrite => Nitric oxide. Nitric oxide + H2O + Ferricytochrome c <=> Nitrite + Ferrocytochrome c + H+ (R00783, EC 1.7.2.1). Catalysed by nitrite reductase (NO-forming): QU670_10675. Alternatively: Nitric oxide + H2O + Oxidized azurin <=> Nitrite + Reduced azurin + H+ (R00785, EC 1.7.2.1). Catalysed by nitrite reductase (NO-forming): QU670_10675.
3) Nitric oxide => Nitrous oxide. 2 Nitric oxide + 2 Ferrocytochrome c + 2 H+ <=> Nitrous oxide + 2 Ferricytochrome c + H2O (R00294, EC 1.7.2.5). Catalysed by nitric oxide reductase subunit B: QU670_05435.
4) Nitrous oxide => Nitrogen. Reaction R02804. No gene is listed for this step.

## Modules complete in this genome
  Dissimilatory nitrate reduction, nitrate => ammonia (M00530)
